Limonene and pinene degradation - Mesorhizobium sp. 8
KEGG pathway mesr00903
Organism: Mesorhizobium sp. 8 (Prokaryotes > Bacteria > Alphaproteobacteria > Mesorhizobium)
The steps and any description are KEGG's general ones. This genome's genes are matched to them by orthology.
Only part of this genome's gene assignments is listed here.
Class: Metabolism > Metabolism of terpenoids and polyketides

Reactions:
- Perillyl aldehyde => Perillic acid. Perillyl aldehyde + H2O + NAD+ <=> Perillic acid + NADH + H+ (R06366, EC 1.2.1.3). Catalysed by aldehyde dehydrogenase (NAD+): FGU64_14955, FGU64_16945, FGU64_17010, FGU64_18155.
